Unassigned in Escherichia coli str. K-12 substr. MG1655
Subsystem of small_ecoli (biosustain/incawrapper), a genome-scale metabolic model of Escherichia coli str. K-12 substr. MG1655. It holds 3 reactions and 7 genes.

reaction | equation | compartment | EC | gene rule | PMID
ATPM: ATP maintenance requirement | ATP + H2O → ADP + H+ + Phosphate | cytosol | 3.6.1.5, 3.6.3.34, 3.6.3.20, 3.6.3.53, 3.6.3.8, 3.6.3.32, 3.6.4.12, 3.6.3.48, 3.6.3.40, 3.6.3.9, 3.6.3.23, 3.6.3.22, 3.6.3.54, 3.6.3.1, 3.6.1.8, 3.6.3.29, 3.6.3.17, 3.6.3.50, 3.6.3.39, 3.6.3.19, 3.6.3.4, 3.6.3.35, 3.6.3.16, 3.6.4.4, 3.6.3.37, 3.6.4.8, 3.6.3.31, 3.6.3.6, 3.6.4.5, 3.6.3.52, 3.6.3.2, 3.6.3.14, 3.6.3.51, 3.6.3.25, 3.6.3.38, 3.6.3.33, 3.6.3.43, 3.6.4.10, 3.6.4.13, 3.6.3.3, 3.6.3.10, 3.6.3.24, 3.6.3.44, 3.6.3.15, 3.6.3.5, 3.6.1.3, 3.6.1.15, 3.6.4.2, 3.6.4.3, 3.6.3.42, 3.6.3.11, 3.6.3.28, 3.6.3.30, 3.6.4.1, 3.6.4.11, 3.6.3.47, 3.6.4.6, 3.6.3.36, 3.6.3.21, 3.6.3.12, 3.6.3.18, 3.6.3.26, 3.6.3.27, 3.6.3.7, 3.6.4.9, 3.6.4.7, 3.6.3.46, 3.6.3.41, 3.6.3.49 | - | -
FLDR2: Flavodoxin reductase (NADPH) | 2 flavodoxin semi oxidized + H+ + NADPH → 2 Flavodoxin reduced + NADP+ | cytosol | - | (fldA [b0684] and fpr [b3924]) or (fldB [b2895] and fpr [b3924]) | -
THIORDXi: Hydrogen peroxide reductase (thioredoxin) | Hydrogen peroxide + Reduced thioredoxin → 2 H2O + Oxidized thioredoxin | cytosol | 1.11.1.15, 1.11.1.16 | (bcp [b2480] and trxA [b3781]) or (bcp [b2480] and trxC [b2582]) or btuE [b1710] | -

Genes: fldA, fpr, fldB, bcp, trxA, trxC, btuE